Glyoxylate and dicarboxylate metabolism in an organism or community that the file does not name
Subsystem of coreModel_gimme_rna (diCenzo-GC/Tn-Core), a genome-scale metabolic model of an organism or community that the file does not name. It holds 8 reactions and 5 genes.
The model file names no subsystems; reactions are grouped by the subsystem or pathway that their identifiers have in BiGG, VMH, KEGG or MetaCyc, so a group may be only a fragment of its pathway.

- NADP + (R)-3-Hydroxybutanoyl-CoA <=> H+ + NADPH + Acetoacetyl-CoA in the cytosol. 3 Hydroxybutanoyl CoA NADP oxidoreductase (EC 1.1.1.36), encoded by smc03878. PROTEIN_ASSOCIATION:phbB;KEGG_RID:R01977;PROTEIN_CLASS:1.1.1.36
- NAD + Glycerate <=> H+ + NADH + Tartronate semialdehyde in the cytosol. Glycerate NAD oxidoreductase (EC 1.1.1.60), encoded by smc00133. PROTEIN_ASSOCIATION:(smc00133 or smc00274 or smb20668 or glxR);KEGG_RID:R01745;PROTEIN_CLASS:1.1.1.60
- NADP + Glycerate <=> H+ + NADPH + Tartronate semialdehyde in the cytosol. Glycerate NADP oxidoreductase (EC 1.1.1.60), encoded by smc00133. PROTEIN_ASSOCIATION:(smc00133 or smc00274 or smb20668 or glxR);KEGG_RID:R01747;PROTEIN_CLASS:1.1.1.60
- 2 H2O2 => 2 H2O + O2 in the cytosol. hydrogen-peroxide:hydrogen-peroxide oxidoreductase (EC 1.11.1.21, 1.11.1.6), encoded by sma2379. PROTEIN_ASSOCIATION:(catC or katB or katA);KEGG_RID:R00009;PROTEIN_CLASS:1.11.1.6
- H2O + NAD + Glycolaldehyde => 2 H+ + NADH + Glycolate in the cytosol. glycolaldehyde:NAD+ oxidoreductase (EC 1.2.1.21), encoded by unknown gene. PROTEIN_ASSOCIATION:Unknown;KEGG_RID:R01333;PROTEIN_CLASS:1.2.1.21
- NAD + Glycolate <=> H+ + NADH + Glyoxalate in the cytosol. Glycolate:NAD+ oxidoreductase (EC 1.1.1.26, 1.1.1.29, 1.1.99.14), encoded by smc02849 and (smc02849). PROTEIN_ASSOCIATION:(smc02849 and (smc00340 or sma2137 or smc02849 or smc01943 or smb20535));KEGG_RID:R00717;PROTEIN_CLASS:1.1.1.29
- NADP + Glycolate <=> H+ + NADPH + Glyoxalate in the cytosol. Glycolate:NADP+ oxidoreductase (EC 1.1.1.26, 1.1.1.79), encoded by smc02849 and (smc02849). PROTEIN_ASSOCIATION:(smc02849 and (smc00340 or sma2137 or smc02849 or smc01943 or smb20535));KEGG_RID:R00465;PROTEIN_CLASS:1.1.1.79
- H+ + 2 Glyoxalate => CO2 + Tartronate semialdehyde in the cytosol. Glyoxylate carboxy-lyase (dimerizing) (EC 4.1.1.47), encoded by smb20681. PROTEIN_ASSOCIATION:gcl;KEGG_RID:R00013;PROTEIN_CLASS:4.1.1.47

Genes: smc02849, smb20681, smc03878, smc00133, sma2379